pentose phosphate pathway (non-oxidative branch) in an organism or community that the file does not name
Subsystem of filtered-Reactions.tbl (DriesClose/Validation-PaRMMoSaHN), a genome-scale metabolic model of an organism or community that the file does not name. It holds 13 reactions and 3 genes.

1. Ribulose Phosphate 3 Epimerase, EC 5.1.3.1
   L-ribulose-5-phosphate <-> L-Xylulose 5-phosphate  (cytosol)
   Genes: EABAIN_10800

2. D-ribose-5-phosphate aldose-ketose-isomerase, EC 5.3.1.6
   ribose-5-phosphate <-> D-Ribulose5-phosphate  (cytosol)
   Genes: EABAIN_12250

3. D-Ribulose-5-phosphate 3-epimerase, EC 5.1.3.1
   D-Ribulose5-phosphate <-> D-Xylulose5-phosphate  (cytosol)
   Genes: EABAIN_10800

4. D-Fructose 6-phosphate:D-glyceraldehyde-3-phosphate glycolaldehyde transferase, EC 2.2.1.1
   D-fructose-6-phosphate + Glyceraldehyde3-phosphate <-> D-Xylulose5-phosphate + D-Erythrose4-phosphate  (cytosol)
   Genes: EABAIN_08755

5. Sedoheptulose-7-phosphate:D-glyceraldehyde-3-phosphate glycolaldehyde transferase, EC 2.2.1.1
   Glyceraldehyde3-phosphate + Sedoheptulose7-phosphate <-> ribose-5-phosphate + D-Xylulose5-phosphate  (cytosol)
   Genes: EABAIN_08755

6. sedoheptulose-7-phosphate:D-glyceraldehyde-3-phosphate glycolaldehydetransferase, EC 2.2.1.1
   ribose-5-phosphate + Aminofructose 6-phosphate <-> Sedoheptulose7-phosphate + Iminoerythrose 4-phosphate  (cytosol)
   Genes: EABAIN_08755

7. D-Sedoheptulose-7-phosphate:thiamin diphosphate glycolaldehydetransferase, EC 2.2.1.1
   TPP + Sedoheptulose7-phosphate <-> ribose-5-phosphate + 2-(1,2-Dihydroxyethyl)-TPP  (cytosol)
   Genes: EABAIN_08755

8. D-xylulose-5-phosphate:thiamin diphosphate glycolaldehydetransferase, EC 2.2.1.1
   TPP + D-Xylulose5-phosphate <-> Glyceraldehyde3-phosphate + 2-(1,2-Dihydroxyethyl)-TPP  (cytosol)
   Genes: EABAIN_08755

9. Sedoheptulose-7-phosphate:D-glyceraldehyde-3-phosphate glycolaldehyde transferase, EC 2.2.1.1
   Glyceraldehyde3-phosphate + Sedoheptulose7-phosphate <-> D-Xylulose5-phosphate + alpha-D-Ribose 5-phosphate  (cytosol)
   Genes: EABAIN_08755

10. beta-D-Fructose 6-phosphate:D-glyceraldehyde-3-phosphate glycolaldehyde transferase, EC 2.2.1.1
   Glyceraldehyde3-phosphate + 6-O-phosphonato-beta-D-fructofuranose <-> D-Xylulose5-phosphate + D-Erythrose4-phosphate  (cytosol)
   Genes: EABAIN_08755

11. D-ribose-5-phosphate aldose-ketose-isomerase, EC 5.3.1.6
   alpha-D-Ribose 5-phosphate <-> D-Ribulose5-phosphate  (cytosol)
   Genes: EABAIN_12250

12. sedoheptulose-7-phosphate:D-glyceraldehyde-3-phosphate glycolaldehydetransferase, EC 2.2.1.1
   Aminofructose 6-phosphate + alpha-D-Ribose 5-phosphate <-> Sedoheptulose7-phosphate + Iminoerythrose 4-phosphate  (cytosol)
   Genes: EABAIN_08755

13. D-Sedoheptulose-7-phosphate:thiamin diphosphate glycolaldehydetransferase, EC 2.2.1.1
   TPP + Sedoheptulose7-phosphate <-> 2-(1,2-Dihydroxyethyl)-TPP + alpha-D-Ribose 5-phosphate  (cytosol)
   Genes: EABAIN_08755